THIAZOLE-SYN-GS1 in an organism or community that the file does not name
Subsystem of filtered-Reactions.tbl (DriesClose/Validation-PaRMMoSaHN), a genome-scale metabolic model of an organism or community that the file does not name. It holds 5 reactions and 6 genes.

- H+ + Pyruvate + Glyceraldehyde3-phosphate => CO2 + 1-deoxy-D-xylulose5-phosphate in the cytosol. 1-Deoxy-D-xylulose-5-phosphate pyruvate-lyase (carboxylating) (EC 2.2.1.7, 4.1.3.37), encoded by EGBHEG_22070.
- 1-deoxy-D-xylulose5-phosphate + C-terminal Gly-NH-CH(2)-C(O)SH residue + Iminoglycine => 2 H2O + (2R,5Z)-4-methyl-5-[2-(phosphonatooxy)ethylidene]-2,5-dihydro-1,3-thiazole-2-carboxylate + C-terminal Gly-Gly residue in the cytosol. thiazole synthase (EC 2.8.1.10), encoded by EGBHEG_21490.
- NADPH + S-Adenosyl-L-methionine + L-Tyrosine => H+ + NADP + L-Methionine + 5'-Deoxyadenosine + Iminoglycine + p-Cresol in the cytosol. 2-iminoacetate synthase (EC 4.1.99.19), encoded by EGBHEG_21495.
- L-Cysteine + a [ThiI sulfur-carrier protein]-L-cysteine => L-Alanine + a ThiI persulfide in the cytosol. RXN-9787 (EC 2.8.1.7), encoded by EGBHEG_00500 or EGBHEG_19155 or EGBHEG_20255.
- 2 Reducedferredoxin + a ThiI persulfide + Adenylated-ThiS-Proteins => AMP + 2 Oxidizedferredoxin + a [ThiI sulfur-carrier protein]-L-cysteine + C-terminal Gly-NH-CH(2)-C(O)SH residue in the cytosol. RXN-9788 (EC 2.8.1.7), encoded by EGBHEG_00500 or EGBHEG_19155 or EGBHEG_20255.